One subsystem of EMBL GEMs Plesiomonas shigelloides NCTC10360, a genome-scale metabolic model of Plesiomonas shigelloides NCTC10360: 48 reactions and 37 genes.
The model file names no subsystems; reactions are grouped by the subsystem or pathway that their identifiers have in BiGG, VMH, KEGG or MetaCyc, so a group may be only a fragment of its pathway.

- Undecaprenyl-diphospho N-acetylglucosamine-N-acetylmannosaminuronate-N-acetamido-4,6-dideoxy-D-galactose [cytosol] => Undecaprenyl-diphospho N-acetylglucosamine-N-acetylmannosaminuronate-N-acetamido-4,6-dideoxy-D-galactose [periplasm]. Enterobacterial common antigen transferase (flippase, cytoplasm to periplasm), encoded by WP_064978345.1.
- 2 Undecaprenyl-diphospho N-acetylglucosamine-N-acetylmannosaminuronate-N-acetamido-4,6-dideoxy-D-galactose => (enterobacterial common antigen)x2 undecaprenyl-diphosphate + H+ + Undecaprenyl diphosphate in the periplasm. Enterobacterial common antigen polymerase (periplasm), encoded by WP_010863062.1 and WP_010863071.1.
- (enterobacterial common antigen)x2 undecaprenyl-diphosphate + Undecaprenyl-diphospho N-acetylglucosamine-N-acetylmannosaminuronate-N-acetamido-4,6-dideoxy-D-galactose => (enterobacterial common antigen)x3 undecaprenyl-diphosphate + H+ + Undecaprenyl diphosphate in the periplasm. Enterobacterial common antigen polymerase (periplasm), encoded by WP_010863062.1 and WP_010863071.1.
- (enterobacterial common antigen)x3 undecaprenyl-diphosphate + Undecaprenyl-diphospho N-acetylglucosamine-N-acetylmannosaminuronate-N-acetamido-4,6-dideoxy-D-galactose => (enterobacterial common antigen)x4 undecaprenyl-diphosphate + H+ + Undecaprenyl diphosphate in the periplasm. Enterobacterial common antigen polymerase (periplasm), encoded by WP_010863062.1 and WP_010863071.1.
- Core oligosaccharide lipid A + (enterobacterial common antigen)x4 undecaprenyl-diphosphate => (enterobacterial common antigen)x4 core oligosaccharide lipid A + H+ + Undecaprenyl diphosphate in the periplasm. Enterobacterial common antigen (x4) O-antigen ligase (periplasm), encoded by WP_064978291.1.
- ATP [cytosol] + H2O [cytosol] + (enterobacterial common antigen)x4 core oligosaccharide lipid A [periplasm] => ADP [cytosol] + H+ [cytosol] + Phosphate [cytosol] + (enterobacterial common antigen)x4 core oligosaccharide lipid A [extracellular space]. Enterobacterial common antigen (x4) core oligosaccharide lipid A transport via ABC system (periplasm to extracellular), encoded by WP_010862520.1 and lptF [WP_010862521_1] and WP_010862656.1 and WP_010862657.1 and lptB [WP_010862658_1].
- ATP [cytosol] + H2O [cytosol] + KDO(2)-lipid IV(A) [periplasm] => ADP [cytosol] + H+ [cytosol] + Phosphate [cytosol] + KDO(2)-lipid IV(A) [extracellular space]. KDO(2)-lipid IV A transport via ABC system (periplasm to extracellular), encoded by WP_010862520.1 and lptF [WP_010862521_1] and WP_010862656.1 and WP_010862657.1 and lptB [WP_010862658_1].
- D-Arabinose 5-phosphate + H2O + Phosphoenolpyruvate => 3-Deoxy-D-manno-octulosonate 8-phosphate + Phosphate in the cytosol. 3-deoxy -D-manno-octulosonic -acid 8-phosphate synthase (EC 2.5.1.55), encoded by kdsA [WP_010862050_1].
- H2O + 3-Deoxy-D-manno-octulosonate 8-phosphate => 3-Deoxy-D-manno-2-octulosonate + Phosphate in the cytosol. 3-deoxy-manno-octulosonate-8-phosphatase (EC 3.1.3.45), encoded by WP_010862655.1.
- CTP + 3-Deoxy-D-manno-2-octulosonate => CMP-3-deoxy-D-manno-octulosonate + Diphosphate in the cytosol. 3-deoxy-manno-octulosonate cytidylyltransferase (EC 2.7.7.38), encoded by WP_064977570.1.
- CMP-3-deoxy-D-manno-octulosonate + 2,3,2'3'-Tetrakis(beta-hydroxymyristoyl)-D-glucosaminyl-1,6-beta-D-glucosamine 1,4'-bisphosphate => CMP + H+ + KDO-lipid IV(A) in the cytosol. 3-deoxy-D-manno-octulosonic acid transferase (EC 2.4.99.12), encoded by WP_064978298.1.
- CMP-3-deoxy-D-manno-octulosonate + KDO-lipid IV(A) => CMP + H+ + KDO(2)-lipid IV(A) in the cytosol. 3-deoxy-D-manno-octulosonic acid transferase (EC 2.4.99.13), encoded by WP_064978298.1.
- Dodecanoyl-ACP (n-C12:0ACP) + KDO(2)-lipid IV(A) => Acyl carrier protein + KDO(2)-lipid IV(A) with laurate in the cytosol. Endotoxin Synthesis (lauroyl transferase) (EC 2.3.1.241), encoded by WP_064977200.1.
- (R)-3-Hydroxytetradecanoyl-[acyl-carrier protein] + UDP-N-acetyl-D-glucosamine <=> Acyl carrier protein + UDP-3-O-(3-hydroxytetradecanoyl)-N-acetylglucosamine in the cytosol. UDP-N-acetylglucosamine acyltransferase (EC 2.3.1.129), encoded by lpxA [WP_010864521_1] or (acpP [WP_010863892_1] and lpxA [WP_010864521_1]).
- H2O + UDP-3-O-(3-hydroxytetradecanoyl)-N-acetylglucosamine => Acetate + UDP-3-O-(3-hydroxytetradecanoyl)-D-glucosamine in the cytosol. UDP-3-O-acetylglucosamine deacetylase (EC 3.5.1.108), encoded by lpxC [WP_010862614_1].
- (R)-3-Hydroxytetradecanoyl-[acyl-carrier protein] + UDP-3-O-(3-hydroxytetradecanoyl)-D-glucosamine => Acyl carrier protein + H+ + UDP-2,3-bis(3-hydroxytetradecanoyl)glucosamine in the cytosol. UDP-3-O-(3-hydroxymyristoyl)glucosamine acyltransferase (EC 2.3.1.191), encoded by WP_064978157.1.
- 2,3-Bis(3-hydroxytetradecanoyl)-beta-D-glucosaminyl 1-phosphate + UDP-2,3-bis(3-hydroxytetradecanoyl)glucosamine => H+ + Lipid A Disaccharide + UDP in the cytosol. Lipid A disaccaride synthase (EC 2.4.1.182), encoded by WP_064978156.1.
- ATP + Lipid A Disaccharide => ADP + H+ + 2,3,2'3'-Tetrakis(beta-hydroxymyristoyl)-D-glucosaminyl-1,6-beta-D-glucosamine 1,4'-bisphosphate in the cytosol. Tetraacyldisaccharide 4'kinase (EC 2.7.1.130), encoded by WP_064977569.1.
- H2O + UDP-2,3-bis(3-hydroxytetradecanoyl)glucosamine => 2 H+ + 2,3-Bis(3-hydroxytetradecanoyl)-beta-D-glucosaminyl 1-phosphate + UMP in the cytosol. UDP-sugar hydrolase (EC 3.6.1.54), encoded by ushA [WP_010862046_1] or WP_010862105.1.
- KDO(2)-lipid IV(A) with laurate + Myristoyl-ACP (n-C14:0ACP) => Acyl carrier protein + KDO(2)-lipid (A) in the cytosol. Endotoxin Synthesis (myristoyl transferase) (EC 2.3.1.243), encoded by lpxM [WP_036769922_1].
- ADP-L-glycero-D-manno-heptose + KDO(2)-lipid (A) => ADP + H+ + Heptosyl-kdo2-lipidA in the cytosol. Heptosyltransferase I (LPS core synthesis) (EC 2.4), encoded by WP_064978290.1.
- ADP-L-glycero-D-manno-heptose + Heptosyl-kdo2-lipidA => ADP + H+ + Heptosyl-heptosyl-kdo2-lipidA in the cytosol. Heptosyltransferase II (LPS core synthesis) (EC 2), encoded by WP_064978289.1.
- ATP + Heptosyl-heptosyl-kdo2-lipidA => ADP + H+ + Phospho-heptosyl-heptosyl-kdo2-lipidA in the cytosol. LPS heptose kinase I (LPS core synthesis), no gene assigned.
- ADP-L-glycero-D-manno-heptose + Phospho-heptosyl-heptosyl-kdo2-lipidA => ADP + H+ + Heptosyl-phospho-heptosyl-heptosyl-kdo2-lipidA in the cytosol. Heptosyltransferase III (LPS core synthesis), encoded by WP_064978294.1.
- ATP + Heptosyl-phospho-heptosyl-heptosyl-kdo2-lipidA => ADP + H+ + Phospho-heptosyl-phospho-heptosyl-heptosyl-kdo2-lipidA in the cytosol. LPS heptose kinase II (LPS core synthesis), no gene assigned.
- CMP-3-deoxy-D-manno-octulosonate + Phospho-heptosyl-phospho-heptosyl-heptosyl-kdo2-lipidA => CMP + H+ + Kdo-phospho-heptosyl-phospho-heptosyl-heptosyl-kdo2-lipidA in the cytosol. 3-deoxy-D-manno-octulosonic acid transferase III (LPS core biosynthesis), no gene assigned.
- DTDP-L-rhamnose + Kdo-phospho-heptosyl-phospho-heptosyl-heptosyl-kdo2-lipidA => DTDP + H+ + Inner core oligosaccharide lipid A (E coli) in the cytosol. Rhamnosyltransferase I (LPS core biosynthesis), no gene assigned.
- Inner core oligosaccharide lipid A (E coli) + UDPglucose => Glucosyl-inner core oligosaccharide lipid A + H+ + UDP in the cytosol. Glucosyltransferase I (LPS core synthesis), encoded by WP_064978295.1.
- Glucosyl-inner core oligosaccharide lipid A + UDPglucose => Galactosyl-glucosyl-inner core oligosaccharide lipid A + H+ + UDP in the cytosol. Galactosyltransferase I (LPS core synthesis), encoded by WP_064978296.1.
- Galactosyl-glucosyl-inner core oligosaccharide lipid A + UDPglucose => Glucosyl-galactosyl-glucosyl-inner core oligosaccharide lipid A + H+ + UDP in the cytosol. Glucosyltransferase II (LPS core synthesis), no gene assigned.
- Glucosyl-galactosyl-glucosyl-inner core oligosaccharide lipid A + UDPglucose => Glucosyl-glucosyl-galactosyl-glucosyl-inner core oligosaccharide lipid A + H+ + UDP in the cytosol. Glucosyltransferase III (LPS core synthesis), no gene assigned.
- ADP-L-glycero-D-manno-heptose + Glucosyl-glucosyl-galactosyl-glucosyl-inner core oligosaccharide lipid A => ADP + Core oligosaccharide lipid A + H+ in the cytosol. Heptosyltransferase IV (LPS core synthesis) (EC 2.4.1.56), no gene assigned.
- ATP [cytosol] + Core oligosaccharide lipid A [cytosol] + H2O [cytosol] => ADP [cytosol] + H+ [cytosol] + Phosphate [cytosol] + Core oligosaccharide lipid A [periplasm]. Core oligosaccharide lipid A transport via ABC system (periplasm), encoded by WP_064977568.1.
- ATP [cytosol] + H2O [cytosol] + Core oligosaccharide lipid A [periplasm] => ADP [cytosol] + H+ [cytosol] + Phosphate [cytosol] + Core oligosaccharide lipid A [extracellular space]. Core oligosaccharide lipid A transport via ABC system (periplasm to extracellular), encoded by WP_010862520.1 and lptF [WP_010862521_1] and WP_010862656.1 and WP_010862657.1 and lptB [WP_010862658_1].
- ATP [cytosol] + H2O [cytosol] + KDO(2)-lipid (A) [cytosol] => ADP [cytosol] + H+ [cytosol] + Phosphate [cytosol] + KDO(2)-lipid (A) [periplasm]. Lipid A transport via ABC system (periplasm), encoded by WP_064977568.1.
- ATP [cytosol] + H2O [cytosol] + KDO(2)-lipid (A) [periplasm] => ADP [cytosol] + H+ [cytosol] + Phosphate [cytosol] + KDO(2)-lipid (A) [extracellular space]. Lipid A transport via ABC system (periplasm to extracellular), encoded by WP_010862520.1 and lptF [WP_010862521_1] and WP_010862656.1 and WP_010862657.1 and lptB [WP_010862658_1].
- KDO(2)-lipid (A) + Phosphatidylethanolamine (dioctadec-11-enoyl, n-C18:1) => 1,2-Diacyl-sn-glycerol (dioctadec-11-enoyl, n-C18:1) + Phosphoethanolamine KDO(2)-lipid (A) in the periplasm. Phosphoethanolamine transferase (c-C16:1), encoded by WP_064977738.1.
- ATP [cytosol] + H2O [cytosol] + Phosphoethanolamine KDO(2)-lipid (A) [periplasm] => ADP [cytosol] + H+ [cytosol] + Phosphate [cytosol] + Phosphoethanolamine KDO(2)-lipid (A) [extracellular space]. Phosphoethanolamine lipid A transport via ABC system (periplasm to extracellular), encoded by WP_010862520.1 and lptF [WP_010862521_1] and WP_010862656.1 and WP_010862657.1 and lptB [WP_010862658_1].
- Cis-hexadec-9-enoyl-[acyl-carrier protein] (n-C16:1) + KDO(2)-lipid IV(A) => Acyl carrier protein + KDO(2)-lipid IV(A) with palmitoleoyl in the cytosol. Endotoxin Synthesis (palmitoleoyl ACP), no gene assigned.
- KDO(2)-lipid IV(A) with palmitoleoyl + Myristoyl-ACP (n-C14:0ACP) => Acyl carrier protein + Cold adapted KDO(2)-lipid (A) in the cytosol. Endotoxin Synthesis (myristoyl transferase), encoded by lpxM [WP_036769922_1].
- ATP [cytosol] + H2O [cytosol] + Cold adapted KDO(2)-lipid (A) [cytosol] => ADP [cytosol] + H+ [cytosol] + Phosphate [cytosol] + Cold adapted KDO(2)-lipid (A) [periplasm]. Lipid (cold) A transport via ABC system (periplasm), encoded by WP_064977568.1.
- ATP [cytosol] + H2O [cytosol] + Cold adapted KDO(2)-lipid (A) [periplasm] => ADP [cytosol] + H+ [cytosol] + Phosphate [cytosol] + Cold adapted KDO(2)-lipid (A) [extracellular space]. Cold lipid A transport via ABC system (periplasm to extracellular), encoded by WP_010862520.1 and lptF [WP_010862521_1] and WP_010862656.1 and WP_010862657.1 and lptB [WP_010862658_1].
- Sedoheptulose 7-phosphate => D-Glycero-D-manno-heptose 7-phosphate in the cytosol. Sedoheptulose 7-phosphate isomerase (EC 5.3.1.28), encoded by WP_010862453.1 or diaA [WP_010862634_1] or WP_010864213.1.
- ATP + D-Glycero-D-manno-heptose 7-phosphate => ADP + D-Glycero-D-manno-heptose 1,7-bisphosphate + H+ in the cytosol. D-glycero-D-manno-heptose 7-phosphate kinase, encoded by zupT [WP_010862906_1] or hldE [WP_064978412_1].
- D-Glycero-D-manno-heptose 1,7-bisphosphate + H2O => D-Glycero-D-manno-heptose 1-phosphate + Phosphate in the cytosol. D-glycero-D-manno-heptose 1,7-bisphosphate phosphatase, encoded by WP_064978146.1.
- ATP + D-Glycero-D-manno-heptose 1-phosphate + H+ => ADP-D-glycero-D-manno-heptose + Diphosphate in the cytosol. D-glycero-D-manno-hepose 1-phosphate adenyltransferase (EC 2.7.7.70), encoded by zupT [WP_010862906_1] or hldE [WP_064978412_1].
- ADP-D-glycero-D-manno-heptose => ADP-L-glycero-D-manno-heptose in the cytosol. ADP-D-glycero-D-manno-heptose epimerase (EC 5.1.3.20), encoded by rfaD [WP_010864901_1].
- Undecaprenyl phosphate [periplasm] => Undecaprenyl phosphate [cytosol]. Undecaprenyl phosphate transport (cytoplasm to periplasm), no gene assigned.

Subsystem: Lipopolysaccharide Biosynthesis / Recycling